Inositol phosphate metabolism in an organism or community that the file does not name
Subsystem of iRC1080_updated (Total-RD/BioModTool), a genome-scale metabolic model of an organism or community that the file does not name. It holds 26 reactions and 13 genes.

- ATP + 1D-myo-Inositol 1,4,5-trisphosphate => ADP + H+ + 1D-myo-Inositol 1,4,5,6-tetrakisphosphate in the nucleus. ATP:1D-myo-inositol-1,4,5-trisphosphate 6-phosphotransferase, nucleus, encoded by CRv4_Au5.s12.g4174.t1.
- ATP + H+ + 1D-myo-Inositol 1,4,5,6-tetrakisphosphate => ADP + 1D-myo-Inositol 1,3,4,5,6-pentakisphosphate in the nucleus. ATP:1D-myo-Inositol 1,4,5,6-tetrakisphosphate phosphotransferase, nucleus, encoded by CRv4_Au5.s12.g4174.t1.
- H2O + 1D-myo-Inositol 3,4-bisphosphate => 1D-myo-Inositol 3-phosphate + Phosphate in the nucleus. D-myo-Inositol-3,4-bisphosphate 4-phosphohydrolase, nucleus (EC 3.1.3.66), encoded by CRv4_Au5.s17.g7885.t1.
- ATP + H+ + 1D-myo-Inositol 3,4,5,6-tetrakisphosphate => ADP + 1D-myo-Inositol 1,3,4,5,6-pentakisphosphate in the cytosol. inositol-tetrakisphosphate 1-kinase, encoded by CRv4_Au5.s1.g1337.t1.
- ATP + H+ + 1D-myo-Inositol 1,3,4,5,6-pentakisphosphate => ADP + myo-Inositol hexakisphosphate in the cytosol. inositol-pentakisphosphate 2-kinase, encoded by CRv4_Au5.s4.g11857.t1.
- H2O + myo-Inositol hexakisphosphate => 2 H+ + Inositol 1,2,3,5,6-pentakisphosphate + Phosphate in the cytosol. myo-inositol-hexakisphosphate 4-phosphohydrolase (EC 3.1.3.26, 3.1.3.62), encoded by CRv4_Au5.s13.g4437.t1.
- H2O + 1D-myo-Inositol 1,3,4,5-tetrakisphosphate => 1D-myo-Inositol 1,3,4-trisphosphate + Phosphate in the nucleus. D-myo-Inositol 1,3,4,5-tetrakisphosphate 5-phosphohydrolase, nucleus, encoded by CRv4_Au5.s7.g14478.t1.
- H2O + 1D-myo-Inositol 1-phosphate => myo-Inositol + Phosphate in the cytosol. 1D-myo-Inositol 1-phosphate phosphohydrolase (EC 3.1.3.25), encoded by CRv4_Au5.s13.g5028.t1 or CRv4_Au5.s2.g8520.t1 or CRv4_Au5.s2.g8992.t1.
- myo-Inositol + O2 => D-Glucuronate + H+ + H2O in the cytosol. myo-Inositol:oxygen oxidoreductase, encoded by CRv4_Au5.s1.g1489.t1.
- alpha-D-glucose 6 phosphate => 1D-myo-Inositol 3-phosphate in the cytosol. myo-inositol-3-phosphate synthase (g6p-A), encoded by CRv4_Au5.s3.g10751.t1.
- H2O + 1D-myo-Inositol 3-phosphate => myo-Inositol + Phosphate in the cytosol. 1D-myo-Inositol 3-phosphate phosphohydrolase (EC 3.1.3.25), encoded by CRv4_Au5.s13.g5028.t1 or CRv4_Au5.s2.g8520.t1 or CRv4_Au5.s2.g8992.t1.
- beta-D-glucose 6-phosphate => 1D-myo-Inositol 3-phosphate in the cytosol. myo-inositol-3-phosphate synthase (g6p-B) (EC 5.5.1.4), encoded by CRv4_Au5.s3.g10751.t1.
- H2O + 1D-myo-Inositol 1,4,5-trisphosphate => 1D-myo-Inositol 1,4-bisphosphate + Phosphate in the nucleus. D-myo-Inositol-1,4,5-trisphosphate 5-phosphohydrolase, nucleus, encoded by CRv4_Au5.s7.g14478.t1.
- CoA + Malonate semialdehyde + NAD+ => Acetyl-CoA + CO2 + NADH in the mitochondria. methylmalonate-semialdehyde dehydrogenase (acylating), encoded by CRv4_Au5.s16.g6565.t1.
- ATP + 1D-myo-Inositol 1,3,4-trisphosphate => ADP + H+ + 1D-myo-Inositol 1,3,4,6-tetrakisphosphate in the cytosol. ATP:1D-myo-inositol-1,3,4-trisphosphate 6-phosphotransferase, encoded by CRv4_Au5.s1.g1337.t1.
- ATP + H+ + 1D-myo-Inositol 1,3,4,6-tetrakisphosphate => ADP + 1D-myo-Inositol 1,3,4,5,6-pentakisphosphate in the cytosol. inositol-tetrakisphosphate 5-kinase, encoded by CRv4_Au5.s12.g4174.t1.
- ATP + H+ + 1D-myo-Inositol 1,4,5,6-tetrakisphosphate => ADP + 1D-myo-Inositol 1,3,4,5,6-pentakisphosphate in the cytosol. ATP:1D-myo-Inositol 1,4,5,6-tetrakisphosphate phosphotransferase, encoded by CRv4_Au5.s12.g4174.t1.
- ATP + 1D-myo-Inositol 1,4,5-trisphosphate => ADP + H+ + 1D-myo-Inositol 1,4,5,6-tetrakisphosphate in the cytosol. ATP:1D-myo-inositol-1,4,5-trisphosphate 6-phosphotransferase, encoded by CRv4_Au5.s12.g4174.t1.
- H2O + 1D-myo-Inositol 3,4-bisphosphate => 1D-myo-Inositol 3-phosphate + Phosphate in the cytosol. D-myo-Inositol-3,4-bisphosphate 4-phosphohydrolase, encoded by CRv4_Au5.s17.g7885.t1.
- H2O + 1D-myo-Inositol 1,3,4,5-tetrakisphosphate => 1D-myo-Inositol 1,3,4-trisphosphate + Phosphate in the cytosol. D-myo-Inositol 1,3,4,5-tetrakisphosphate 5-phosphohydrolase, encoded by CRv4_Au5.s7.g14478.t1.
- ATP + 1D-myo-Inositol 1,3,4-trisphosphate => ADP + H+ + 1D-myo-Inositol 1,3,4,5-tetrakisphosphate in the cytosol. inositol-tetrakisphosphate 1-kinase, encoded by CRv4_Au5.s1.g1337.t1.
- H2O + 1D-myo-Inositol 1,3,4,5-tetrakisphosphate => 1D-myo-Inositol 1,4,5-trisphosphate + Phosphate in the cytosol. D-myo-Inositol 1,3,4,5-tetrakisphosphate 3-phosphohydrolase, encoded by CRv4_Au5.s13.g4437.t1.
- H2O + 1D-myo-Inositol 1,4,5-trisphosphate => 1D-myo-Inositol 1,4-bisphosphate + Phosphate in the cytosol. D-myo-Inositol-1,4,5-trisphosphate 5-phosphohydrolase, encoded by CRv4_Au5.s7.g14478.t1.
- H2O + 1D-myo-Inositol 1,4-bisphosphate => 1D-myo-Inositol 4-phosphate + Phosphate in the cytosol. D-myo-Inositol-1,4-bisphosphate 1-phosphohydrolase, encoded by CRv4_Au5.s1.g1576.t1.
- H2O + 1D-myo-Inositol 4-phosphate => myo-Inositol + Phosphate in the cytosol. 1D-myo-Inositol 4-phosphate phosphohydrolase (EC 3.1.3.25), encoded by CRv4_Au5.s13.g5028.t1 or CRv4_Au5.s2.g8520.t1 or CRv4_Au5.s2.g8992.t1.
- H2O + 1D-myo-Inositol 1,3,4-trisphosphate => 1D-myo-Inositol 3,4-bisphosphate + Phosphate in the cytosol. D-myo-Inositol 1,3,4-trisphosphate 1-phosphohydrolase, encoded by CRv4_Au5.s1.g1576.t1.

Genes: CRv4_Au5.s1.g1337.t1, CRv4_Au5.s12.g4174.t1, CRv4_Au5.s17.g7885.t1, CRv4_Au5.s4.g11857.t1, CRv4_Au5.s7.g14478.t1, CRv4_Au5.s1.g1576.t1, CRv4_Au5.s13.g5028.t1, CRv4_Au5.s2.g8520.t1, CRv4_Au5.s2.g8992.t1, CRv4_Au5.s3.g10751.t1, CRv4_Au5.s13.g4437.t1, CRv4_Au5.s1.g1489.t1, CRv4_Au5.s16.g6565.t1